SRR9222324.asm1 (Gibbons-Lab/2021_microbiome_course_data): Transport
Organism: an organism or community that the file does not name
153 reactions and 72 genes.
The model file names no subsystems; reactions are grouped by the subsystem or pathway that their identifiers have in BiGG, VMH, KEGG or MetaCyc, so a group may be only a fragment of its pathway.

1. 2 Phosphoglycolate transport inout via proton symport (2PGLYCt6)
   2-Phosphoglycolate [extracellular space] + H+ [extracellular space] <=> 2-Phosphoglycolate [cytosol] + H+ [cytosol]

2. MNXR68734 (4HBAt)
   4-Hydroxy-benzyl alcohol [extracellular space] <=> 4-Hydroxy-benzyl alcohol [cytosol]

3. Trans-4-Hydroxy-L-proline transport (transport mechanism unknown - evidence from biolog data) (4HPRO_LT_Et)
   Trans 4 Hydroxy L proline [extracellular space] <=> Trans 4 Hydroxy L proline [cytosol]

4. 5-Dehydro-D-gluconate transport (transport mechanism unknown - evidence from biolog data) (5DGLCN_Et)
   5-Dehydro-D-gluconate [extracellular space] <=> 5-Dehydro-D-gluconate [cytosol]

5. N-Acetyl-D-glucosamine transport via PEP:Pyr PTS (ACGApts)
   N-Acetyl-D-glucosamine [extracellular space] + Phosphoenolpyruvate [cytosol] => N-Acetyl-D-glucosamine 6-phosphate [cytosol] + Pyruvate [cytosol]
   Genes: k141_37_47 or (k141_23_57 and k141_37_47)

6. Galactose transport via PTS (GALpts)
   D-Galactose [extracellular space] + Phosphoenolpyruvate [cytosol] <=> D-Galactose 6-phosphate [cytosol] + Pyruvate [cytosol]
   Genes: k141_23_57 and k141_37_47

7. Dipeptide transport via ABC system ala-gln (ALAGLNtr)
   Ala-Gln [extracellular space] + ATP [cytosol] + H2O [cytosol] => ADP [cytosol] + Ala-Gln [cytosol] + H+ [cytosol] + Phosphate [cytosol]

8. Dipeptide transport via ABC system ala-gly (ALAGLYtr)
   L-alanylglycine [extracellular space] + ATP [cytosol] + H2O [cytosol] => ADP [cytosol] + L-alanylglycine [cytosol] + H+ [cytosol] + Phosphate [cytosol]

9. Dipeptide transport via ABC system ala-his (ALAHIStr)
   Ala-His [extracellular space] + ATP [cytosol] + H2O [cytosol] => ADP [cytosol] + Ala-His [cytosol] + H+ [cytosol] + Phosphate [cytosol]

10. Dipeptide transport via ABC system ala-leu (ALALEUt)
   Ala-Leu [extracellular space] + ATP [cytosol] + H2O [cytosol] => ADP [cytosol] + Ala-Leu [cytosol] + H+ [cytosol] + Phosphate [cytosol]

11. Dipeptide transport via ABC system ala-thr (ALATHRtr)
   Ala-L-Thr-L [extracellular space] + ATP [cytosol] + H2O [cytosol] => ADP [cytosol] + Ala-L-Thr-L [cytosol] + H+ [cytosol] + Phosphate [cytosol]

12. L-alanine transport via ABC system (ALAabc)
   L-Alanine [extracellular space] + ATP [cytosol] + H2O [cytosol] => ADP [cytosol] + L-Alanine [cytosol] + H+ [cytosol] + Phosphate [cytosol]
   Genes: k141_13_145 or k141_17_55 or k141_17_56 or k141_39_183 or k141_39_184

13. ARBT6Pt
   Arbutin 6-phosphate [extracellular space] <=> Arbutin 6-phosphate [cytosol]

14. Arbutin transport via PEPPyr PTS (ARBTpts)
   Arbutin [extracellular space] + Phosphoenolpyruvate [cytosol] => Arbutin 6-phosphate [cytosol] + Pyruvate [cytosol]
   Genes: k141_37_47 or (k141_23_57 and k141_37_47)

15. L-arabinose transport via ABC system (ARBabc), EC 3.6.3.17
   L-Arabinose [extracellular space] + ATP [cytosol] + H2O [cytosol] => ADP [cytosol] + L-Arabinose [cytosol] + H+ [cytosol] + Phosphate [cytosol]
   Genes: k141_16_53

16. L-arabinose transport via proton symport (ARBt2r)
   L-Arabinose [extracellular space] + H+ [extracellular space] => L-Arabinose [cytosol] + H+ [cytosol]
   Genes: k141_13_8

17. L-ascorbate transport via PEP:Pyr PTS (ASCBpts)
   L-Ascorbate [extracellular space] + Phosphoenolpyruvate [cytosol] => L-ascorbate-6-phosphate [cytosol] + Pyruvate [cytosol]
   Genes: k141_23_57 and k141_37_47

18. Arsenite transport via diffusion (extracellular to cytoplasm) (ASO3tex_1)
   Arsenite [cytosol] <=> Arsenite [extracellular space]

19. L-aspartate transport via ABC system (ASPabc), EC 3.6.3.21
   L-Aspartate [extracellular space] + ATP [cytosol] + H2O [cytosol] => ADP [cytosol] + L-Aspartate [cytosol] + H+ [cytosol] + Phosphate [cytosol]
   Genes: k141_17_55 or k141_17_56 or k141_39_183 or k141_39_184 or (k141_17_55 and k141_17_56)

20. L aspartate reversible transport via proton symport (ASPt2r)
   L-Aspartate [extracellular space] + H+ [extracellular space] => L-Aspartate [cytosol] + H+ [cytosol]
   Genes: k141_16_146 or k141_23_73

21. Biotin ABC transporter (BTNt)
   ATP [cytosol] + Biotin [extracellular space] + H2O [cytosol] => ADP [cytosol] + Biotin [cytosol] + H+ [cytosol] + Phosphate [cytosol]
   Genes: k141_13_250 and k141_13_251 and k141_13_252

22. Calcium efflux  via ABC system (CA2abc1), EC 3.6.3.8
   ATP [cytosol] + Calcium [cytosol] + H2O [cytosol] => ADP [cytosol] + Calcium [extracellular space] + H+ [cytosol] + Phosphate [cytosol]
   Genes: k141_13_221

23. Cadmium transport out via ABC system (CD2abc1), EC 3.6.3.3, 3.6.3.46
   ATP [cytosol] + Cadmium [cytosol] + H2O [cytosol] => ADP [cytosol] + Cadmium [extracellular space] + H+ [cytosol] + Phosphate [cytosol]
   Genes: k141_39_22 or k141_39_236

24. Oligo-cellulose (6) transport via ABC system (CEL6abc)
   ATP [cytosol] + Cellulose (n=6 repeating units) [extracellular space] + H2O [cytosol] => ADP [cytosol] + Cellulose (n=6 repeating units) [cytosol] + H+ [cytosol] + Phosphate [cytosol]

25. Choline transport via ABC system (CHLabc)
   ATP [cytosol] + Choline [extracellular space] + H2O [cytosol] => ADP [cytosol] + Choline [cytosol] + H+ [cytosol] + Phosphate [cytosol]
   Genes: k141_13_265 or (k141_11_43 and k141_13_251)

26. Choline sulfate transport in via ABC system (CHOLSabc_1)
   ATP [cytosol] + Choline sulfate [extracellular space] + H2O [cytosol] => ADP [cytosol] + Choline sulfate [cytosol] + H+ [cytosol] + Phosphate [cytosol]
   Genes: k141_13_265

27. COAt
   CoA [extracellular space] <=> CoA [cytosol]

28. L-carnitine transport via ABC system (CRNabc)
   ATP [cytosol] + L-Carnitine [extracellular space] + H2O [cytosol] => ADP [cytosol] + L-Carnitine [cytosol] + H+ [cytosol] + Phosphate [cytosol]
   Genes: k141_13_265

29. Cytosine transport in via proton symport (CSNt2)
   Cytosine [extracellular space] + H+ [extracellular space] => Cytosine [cytosol] + H+ [cytosol]

30. L-cysteine transport via ABC system (CYSabc), EC 3.6.3.21
   ATP [cytosol] + L-Cysteine [extracellular space] + H2O [cytosol] => ADP [cytosol] + L-Cysteine [cytosol] + H+ [cytosol] + Phosphate [cytosol]
   Genes: k141_17_55 or k141_17_56 or k141_39_183 or k141_39_184 or (k141_17_55 and k141_17_56)

31. Cytidine transport in via proton symport (CYTDt2)
   Cytidine [extracellular space] + H+ [extracellular space] => Cytidine [cytosol] + H+ [cytosol]

32. D-alanine transport via proton symport (DALAt2r)
   D-Alanine [extracellular space] + H+ [extracellular space] => D-Alanine [cytosol] + H+ [cytosol]
   Genes: k141_14_8

33. Dodecanoate transport via proton symport (DDCAt2pp)
   Dodecanoate (n-C12:0) [periplasm] + H+ [periplasm] => Dodecanoate (n-C12:0) [cytosol] + H+ [cytosol]

34. Dextrin transport in via proton symport (DEXTRINt2)
   Dextrin [extracellular space] + H+ [extracellular space] => Dextrin [cytosol] + H+ [cytosol]

35. Dipeptide transport via ABC system  ala asp (DIPEPabc1)
   Ala L asp L [extracellular space] + ATP [cytosol] + H2O [cytosol] => ADP [cytosol] + Ala L asp L [cytosol] + H+ [cytosol] + Phosphate [cytosol]

36. Dipeptide transport via ABC system  gly glu (DIPEPabc10)
   ATP [cytosol] + Gly glu L [extracellular space] + H2O [cytosol] => ADP [cytosol] + Gly glu L [cytosol] + H+ [cytosol] + Phosphate [cytosol]

37. Dipeptide transport via ABC system  met ala (DIPEPabc12)
   ATP [cytosol] + H2O [cytosol] + Met L ala L C8H16N2O3S [extracellular space] => ADP [cytosol] + H+ [cytosol] + Met L ala L C8H16N2O3S [cytosol] + Phosphate [cytosol]

38. Dipeptide transport via ABC system  gly asp (DIPEPabc13)
   ATP [cytosol] + Gly asp L [extracellular space] + H2O [cytosol] => ADP [cytosol] + Gly asp L [cytosol] + H+ [cytosol] + Phosphate [cytosol]

39. Dipeptide transport via ABC system  gly pro L (DIPEPabc14)
   ATP [cytosol] + Gly pro L C7H12N2O3 [extracellular space] + H2O [cytosol] => ADP [cytosol] + Gly pro L C7H12N2O3 [cytosol] + H+ [cytosol] + Phosphate [cytosol]

40. Dipeptide transport via ABC system  ala glu (DIPEPabc3)
   Ala L glu L [extracellular space] + ATP [cytosol] + H2O [cytosol] => ADP [cytosol] + Ala L glu L [cytosol] + H+ [cytosol] + Phosphate [cytosol]

41. Dipeptide transport via ABC system  gly asn (DIPEPabc8)
   ATP [cytosol] + Gly asn L [extracellular space] + H2O [cytosol] => ADP [cytosol] + Gly asn L [cytosol] + H+ [cytosol] + Phosphate [cytosol]

42. 5-Deoxy-D-ribose transport by diffusion (DRIBtex_1)
   5'-deoxyribose [cytosol] => 5'-deoxyribose [extracellular space]

43. D-serine transport via proton symport (DSERt2)
   H+ [extracellular space] + D-Serine [extracellular space] => H+ [cytosol] + D-Serine [cytosol]
   Genes: k141_14_8

44. 1-deoxy-d-xyluose transport (DXYLUDtex)
   1-deoxy-D-xylulose [extracellular space] <=> 1-deoxy-D-xylulose [periplasm]

45. Iron (II) transport via ABC system (FE2abc)
   ATP [cytosol] + Fe2+ [extracellular space] + H2O [cytosol] => ADP [cytosol] + Fe2+ [cytosol] + H+ [cytosol] + Phosphate [cytosol]
   Genes: k141_13_200 or k141_34_137 or k141_39_202 or (k141_39_201 and k141_39_202)

46. Iron (III) transport via ABC system (FE3abc), EC 3.6.3.30
   ATP [cytosol] + Iron (Fe3+) [extracellular space] + H2O [cytosol] => ADP [cytosol] + Iron (Fe3+) [cytosol] + H+ [cytosol] + Phosphate [cytosol]
   Genes: k141_13_200 or k141_17_16 or k141_34_51 or k141_39_72

47. Iron  III  dicitrate transport via ABC system (FEDCabc)
   ATP [cytosol] + 2 Citrate [extracellular space] + Iron (Fe3+) [extracellular space] + H2O [cytosol] => ADP [cytosol] + 2 Citrate [cytosol] + Iron (Fe3+) [cytosol] + H+ [cytosol] + Phosphate [cytosol]
   Genes: k141_34_137

48. Formate transport in via proton symport (FORt2)
   Formate [extracellular space] + H+ [extracellular space] => Formate [cytosol] + H+ [cytosol]
   Genes: k141_39_196

49. D-fructose transport via PEP:Pyr PTS (FRUpts)
   D-Fructose [extracellular space] + Phosphoenolpyruvate [cytosol] => D-Fructose 1-phosphate [cytosol] + Pyruvate [cytosol]
   Genes: k141_37_47 or k141_37_49 or (k141_37_47 and k141_37_49) or (k141_23_57 and k141_37_47 and k141_37_49)

50. D-fructose transport in via proton symport (periplasm) (FRUt3)
   D-Fructose [periplasm] + H+ [periplasm] => D-Fructose [cytosol] + H+ [cytosol]
   Genes: k141_16_140

51. Galactitol transport via PEP:Pyr PTS (GALTpts)
   Galactitol [extracellular space] + Phosphoenolpyruvate [cytosol] => Galactitol 1-phosphate [cytosol] + Pyruvate [cytosol]
   Genes: k141_37_47 or (k141_23_57 and k141_37_47)

52. D-galactose transport via ABC system (GALabc), EC 3.6.3.17
   ATP [cytosol] + D-Galactose [extracellular space] + H2O [cytosol] => ADP [cytosol] + D-Galactose [cytosol] + H+ [cytosol] + Phosphate [cytosol]
   Genes: k141_16_53

53. D galactose transport in via proton symport (GALt2)
   D-Galactose [extracellular space] + H+ [extracellular space] => D-Galactose [cytosol] + H+ [cytosol]
   Genes: k141_16_140

54. D-glucosamine transport via PEP:Pyr PTS (GAMpts)
   D-Glucosamine [extracellular space] + Phosphoenolpyruvate [cytosol] => D-Glucosamine 6-phosphate [cytosol] + Pyruvate [cytosol]
   Genes: k141_37_47 or (k141_23_57 and k141_37_47)

55. D-glucose transport via ABC system (GLCabc), EC 3.6.3.17
   ATP [cytosol] + D-Glucose [extracellular space] + H2O [cytosol] => ADP [cytosol] + D-Glucose [cytosol] + H+ [cytosol] + Phosphate [cytosol]
   Genes: k141_16_53 or k141_40_48 or (k141_16_53 and k141_21_17 and k141_40_48)

56. D-glucose transport via PEP:Pyr PTS (GLCpts)
   D-Glucose [extracellular space] + Phosphoenolpyruvate [cytosol] => D-Glucose 6-phosphate [cytosol] + Pyruvate [cytosol]
   Genes: k141_37_47 or (k141_23_57 and k141_37_47)

57. L-glutamine transport via ABC system (GLNabc), EC 3.6.3.21
   ATP [cytosol] + L-Glutamine [extracellular space] + H2O [cytosol] => ADP [cytosol] + L-Glutamine [cytosol] + H+ [cytosol] + Phosphate [cytosol]
   Genes: k141_17_55 or k141_17_56 or k141_34_36 or k141_39_183 or k141_39_184 or (k141_17_55 and k141_17_56) or (k141_17_56 and k141_39_183) or (k141_17_55 and k141_17_56 and k141_39_183)

58. L-glutamate transport via ABC system (GLUabc), EC 3.6.3.21
   ATP [cytosol] + L-Glutamate [extracellular space] + H2O [cytosol] => ADP [cytosol] + L-Glutamate [cytosol] + H+ [cytosol] + Phosphate [cytosol]
   Genes: k141_17_55 or k141_17_56 or k141_39_183 or k141_39_184 or (k141_17_55 and k141_17_56)

59. L glutamate transport via proton symport  reversible (GLUt2r)
   L-Glutamate [extracellular space] + H+ [extracellular space] => L-Glutamate [cytosol] + H+ [cytosol]
   Genes: k141_16_140 or k141_16_146 or k141_23_73

60. Na+/glutamate symport (GLUt4)
   L-Glutamate [extracellular space] + Sodium [extracellular space] => L-Glutamate [cytosol] + Sodium [cytosol]
   Genes: k141_16_146 or k141_23_73

61. Glycine betaine transport via ABC system (GLYBabc)
   ATP [cytosol] + Glycine betaine [extracellular space] + H2O [cytosol] => ADP [cytosol] + Glycine betaine [cytosol] + H+ [cytosol] + Phosphate [cytosol]
   Genes: k141_11_43 or k141_13_228 or (k141_11_43 and k141_13_251)

62. Sn-Glycerol 3-phosphate transport via ABC system (GLYC3Pabc), EC 3.6.3.20
   ATP [cytosol] + Glycerol 3-phosphate [extracellular space] + H2O [cytosol] => ADP [cytosol] + Glycerol 3-phosphate [cytosol] + H+ [cytosol] + Phosphate [cytosol]
   Genes: k141_16_53 or k141_40_48

63. Gly-Cys ABC transporters (GLYCYSabc)
   ATP [cytosol] + Gly-Cys [extracellular space] + H2O [cytosol] => ADP [cytosol] + Gly-Cys [cytosol] + Phosphate [cytosol]

64. Dipeptide transport via ABC system gly-gln (GLYGLNtr)
   ATP [cytosol] + Gly-Gln [extracellular space] + H2O [cytosol] => ADP [cytosol] + Gly-Gln [cytosol] + H+ [cytosol] + Phosphate [cytosol]

65. Tripeptide transport (GLYGLYGLNtr)
   ATP [cytosol] + Glycine-glycine-glutamine tripeptide [extracellular space] + H2O [cytosol] => ADP [cytosol] + Glycine-glycine-glutamine tripeptide [cytosol] + H+ [cytosol] + Phosphate [cytosol]

66. Gly-Leu ABC transporters (GLYLEUtr)
   ATP [cytosol] + Gly-Leu [extracellular space] + H2O [cytosol] => ADP [cytosol] + Gly-Leu [cytosol] + Phosphate [cytosol]

67. Dipeptide transport via ABC system gly-met (GLYMETtr)
   ATP [cytosol] + Gly-Met [extracellular space] + H2O [cytosol] => ADP [cytosol] + Gly-Met [cytosol] + H+ [cytosol] + Phosphate [cytosol]

68. Gly-Phe ABC transporters (GLYPHEtr)
   ATP [cytosol] + Gly-Phe [extracellular space] + H2O [cytosol] => ADP [cytosol] + Gly-Phe [cytosol] + Phosphate [cytosol]

69. Gly-Try ABC transporters (GLYTYRabc)
   ATP [cytosol] + Gly-Tyr [extracellular space] + H2O [cytosol] => ADP [cytosol] + Gly-Tyr [cytosol] + Phosphate [cytosol]

70. Glycine transport via ABC system (GLYabcpp)
   ATP [cytosol] + Glycine [periplasm] + H2O [cytosol] => ADP [cytosol] + Glycine [cytosol] + H+ [cytosol] + Phosphate [cytosol]
   Genes: k141_17_16 or (k141_17_56 and k141_39_183)

71. Glutathione transport (GTHRDt2_1)
   ATP [cytosol] + Reduced glutathione [extracellular space] + H2O [cytosol] => ADP [cytosol] + Reduced glutathione [cytosol] + H+ [cytosol] + Phosphate [cytosol]
   Genes: k141_35_34 or (k141_17_55 and k141_17_56)

72. H2s transport (diffusion) (H2St1)
   Hydrogen sulfide [cytosol] <=> Hydrogen sulfide [extracellular space]
   Genes: none (spontaneous)

73. Hydrogen transport (H2td)
   Hydrogen [cytosol] <=> Hydrogen [extracellular space]

74. Heme transport via ABC system (HEMEti), EC 3.6.3.41
   ATP [cytosol] + H2O [cytosol] + Protoheme [extracellular space] => ADP [cytosol] + H+ [cytosol] + Protoheme [cytosol] + Phosphate [cytosol]
   Genes: k141_16_152

75. L-histidine transport via ABC system (HISabc), EC 3.6.3.21
   ATP [cytosol] + H2O [cytosol] + L-Histidine [extracellular space] => ADP [cytosol] + H+ [cytosol] + L-Histidine [cytosol] + Phosphate [cytosol]
   Genes: k141_17_55 or k141_17_56 or k141_39_183 or k141_39_184

76. Hydroxymethl pyrimidine phosphate ABC transport (HMPPtr)
   4-Amino-5-hydroxymethyl-2-methylpyrimidine [extracellular space] + ATP [cytosol] + H2O [cytosol] => 4-Amino-5-hydroxymethyl-2-methylpyrimidine [cytosol] + ADP [cytosol] + H+ [cytosol] + Phosphate [cytosol]
   Genes: k141_25_72

77. L-isoleucine transport via ABC system (ILEabc)
   ATP [cytosol] + H2O [cytosol] + L-Isoleucine [extracellular space] => ADP [cytosol] + H+ [cytosol] + L-Isoleucine [cytosol] + Phosphate [cytosol]
   Genes: k141_13_145 or k141_17_55 or k141_17_56 or k141_39_183 or k141_39_184

78. Myo-Inositol transport (transport mechanism unknown - evidence from biolog data) (INOST_Et)
   Myo-Inositol [extracellular space] <=> Myo-Inositol [cytosol]

79. Inositol transport in via ABC transport (INSTabc)
   ATP [cytosol] + H2O [cytosol] + Myo-Inositol [extracellular space] => ADP [cytosol] + H+ [cytosol] + Myo-Inositol [cytosol] + Phosphate [cytosol]
   Genes: k141_40_48

80. Inositol transport in via proton symport (INSTt2)
   H+ [extracellular space] + Myo-Inositol [extracellular space] => H+ [cytosol] + Myo-Inositol [cytosol]
   Genes: k141_16_140

81. Lactose transport via ABC system (import) (LCTSabc)
   ATP [cytosol] + H2O [cytosol] + Lactose [extracellular space] => ADP [cytosol] + H+ [cytosol] + Lactose [cytosol] + Phosphate [cytosol]
   Genes: k141_13_243

82. L-leucine transport via ABC system (LEUabc)
   ATP [cytosol] + H2O [cytosol] + L-Leucine [extracellular space] => ADP [cytosol] + H+ [cytosol] + L-Leucine [cytosol] + Phosphate [cytosol]
   Genes: k141_13_145 or k141_17_55 or k141_17_56 or k141_39_183 or k141_39_184

83. L-leucine transport in via sodium symport (LEUt4rpp)
   L-Leucine [periplasm] + Sodium [periplasm] <=> L-Leucine [cytosol] + Sodium [cytosol]

84. Tripeptide transport (LYSGLUGLYtr)
   ATP [cytosol] + H2O [cytosol] + Lysine-glutamine-glycine tripeptide [extracellular space] => ADP [cytosol] + H+ [cytosol] + Lysine-glutamine-glycine tripeptide [cytosol] + Phosphate [cytosol]

85. MALTHPabc
   ATP [cytosol] + H2O [cytosol] + Maltoheptaose [extracellular space] => ADP [cytosol] + H+ [cytosol] + Maltoheptaose [cytosol] + Phosphate [cytosol]
   Genes: k141_40_48

86. Maltohexaose transport via ABC system (MALTHXabc)
   ATP [cytosol] + H2O [cytosol] + Maltohexaose [extracellular space] => ADP [cytosol] + H+ [cytosol] + Maltohexaose [cytosol] + Phosphate [cytosol]
   Genes: k141_16_52 and k141_16_53 and k141_40_48

87. Maltotriose transport via ABC system (MALTTRabc), EC 3.6.3
   ATP [cytosol] + H2O [cytosol] + Maltotriose [extracellular space] => ADP [cytosol] + H+ [cytosol] + Maltotriose [cytosol] + Phosphate [cytosol]
   Genes: k141_16_53 or (k141_16_52 and k141_16_53 and k141_40_48)

88. Maltose transport via ABC system (MALTabc), EC 3.6.3.19
   ATP [cytosol] + H2O [cytosol] + Maltose [extracellular space] => ADP [cytosol] + H+ [cytosol] + Maltose [cytosol] + Phosphate [cytosol]
   Genes: k141_16_52 or k141_16_53 or k141_40_48 or (k141_13_243 and k141_16_53) or (k141_16_52 and k141_16_53) or (k141_16_53 and k141_21_17 and k141_40_48)

89. Maltose transport via PEP:Pyr PTS (MALTpts)
   Maltose [extracellular space] + Phosphoenolpyruvate [cytosol] => Maltose 6'-phosphate [cytosol] + Pyruvate [cytosol]
   Genes: k141_37_47 or (k141_23_57 and k141_37_47)

90. D-Malate transport (transport mechanism unknown - evidence from biolog data) (MAL_D_Et)
   D-Malate [extracellular space] <=> D-Malate [cytosol]

91. D-mannose transport via PEP:Pyr PTS (MANpts)
   D-Mannose [extracellular space] + Phosphoenolpyruvate [cytosol] => D-Mannose 6-phosphate [cytosol] + Pyruvate [cytosol]
   Genes: k141_37_47 or k141_37_49 or (k141_37_47 and k141_37_49) or (k141_23_57 and k141_37_47 and k141_37_49)

92. Melibiose transport via ABC system (import) (MELIBabc)
   ATP [cytosol] + H2O [cytosol] + Melibiose [extracellular space] => ADP [cytosol] + H+ [cytosol] + Melibiose [cytosol] + Phosphate [cytosol]
   Genes: k141_16_53

93. D-methionine transport via ABC system (METDabc)
   ATP [cytosol] + H2O [cytosol] + D-Methionine [extracellular space] => ADP [cytosol] + H+ [cytosol] + D-Methionine [cytosol] + Phosphate [cytosol]
   Genes: k141_34_36 or k141_40_50 or (k141_17_55 and k141_39_184)

94. L methionine R oxide transport via ABC system (METSRabc)
   ATP [cytosol] + H2O [cytosol] + L methionine R oxide [extracellular space] => ADP [cytosol] + H+ [cytosol] + L methionine R oxide [cytosol] + Phosphate [cytosol]
   Genes: k141_40_50 or (k141_17_55 and k141_39_184)

95. L methionine S oxide transport via ABC system (METSabc)
   ATP [cytosol] + H2O [cytosol] + L Methionine S oxide [extracellular space] => ADP [cytosol] + H+ [cytosol] + L Methionine S oxide [cytosol] + Phosphate [cytosol]
   Genes: k141_40_50 or (k141_17_55 and k141_39_184)

96. L-methionine transport via ABC system (METabc)
   ATP [cytosol] + H2O [cytosol] + L-Methionine [extracellular space] => ADP [cytosol] + H+ [cytosol] + L-Methionine [cytosol] + Phosphate [cytosol]
   Genes: k141_17_55 or k141_17_56 or k141_39_183 or k141_39_184 or k141_40_50 or (k141_17_55 and k141_39_184)

97. Mannitol transport via PEP:Pyr PTS (MNLpts)
   D-Mannitol [extracellular space] + Phosphoenolpyruvate [cytosol] => D-Mannitol 1-phosphate [cytosol] + Pyruvate [cytosol]
   Genes: k141_37_47 or (k141_23_57 and k141_37_47)

98. Manganese transport via ABC system (MNabc), EC 3.6.3.35
   ATP [cytosol] + H2O [cytosol] + Manganese [extracellular space] => ADP [cytosol] + H+ [cytosol] + Manganese [cytosol] + Phosphate [cytosol]
   Genes: k141_13_200 or k141_17_16 or k141_39_262 or (k141_13_199 and k141_13_200)

99. Molybdate transport via ABC system (MOBDabc), EC 3.6.3.29
   ATP [cytosol] + H2O [cytosol] + Molybdate [extracellular space] => ADP [cytosol] + H+ [cytosol] + Molybdate [cytosol] + Phosphate [cytosol]
   Genes: k141_13_145

100. Potassium/sodium symport system (periplasm) (NAKt2pp)
   Potassium [periplasm] + Sodium [periplasm] => Potassium [cytosol] + Sodium [cytosol]
   Genes: k141_5_13 and k141_5_41

101. Potassium transport via uniport (facilitated diffusion) (Kt1)
   Potassium [extracellular space] <=> Potassium [cytosol]
   Genes: k141_10_32 or k141_5_14

102. Ammonium transport out via K+ antiport (NH4t4)
   Potassium [cytosol] + Ammonium [extracellular space] => Potassium [extracellular space] + Ammonium [cytosol]
   Genes: k141_39_53

103. Potassium ABC transporter (Kabc), EC 3.6.3.10, 3.6.3.12
   ATP [cytosol] + H2O [cytosol] + Potassium [extracellular space] => ADP [cytosol] + H+ [cytosol] + Potassium [cytosol] + Phosphate [cytosol]
   Genes: k141_5_42

104. Sodium proton antiporter (H:NA is 2) (NAt3_2)
   2 H+ [extracellular space] + Sodium [cytosol] => 2 H+ [cytosol] + Sodium [extracellular space]
   Genes: k141_40_15

105. Ammonia ireversible transport (periplasm) (NH4tpp_1)
   H+ [periplasm] + Ammonium [periplasm] => H+ [cytosol] + Ammonium [cytosol]
   Genes: k141_37_33

106. Phosphate transport via ABC system (PIabc), EC 3.6.3.27
   ATP [cytosol] + H2O [cytosol] + Phosphate [extracellular space] => ADP [cytosol] + H+ [cytosol] + 2 Phosphate [cytosol]
   Genes: k141_26_33 or k141_26_34 or k141_26_35 or k141_26_36 or (k141_26_34 and k141_26_36) or (k141_26_35 and k141_26_36) or (k141_26_33 and k141_26_35 and k141_26_36) or (k141_26_34 and k141_26_35 and k141_26_36)

107. Phosphate transport in/out via three Na+ symporter (PIt7)
   3 Sodium [extracellular space] + Phosphate [extracellular space] => 3 Sodium [cytosol] + Phosphate [cytosol]
   Genes: k141_26_40

108. Propanoyl phosphate transport (transport mechanism unknown - evidence from biolog data) (PPAP_Et)
   Propanoyl phosphate [extracellular space] <=> Propanoyl phosphate [cytosol]

109. Diphosphate transport in via ABC system (PPIabc)
   ATP [cytosol] + H2O [cytosol] + Diphosphate [extracellular space] => ADP [cytosol] + H+ [cytosol] + Phosphate [cytosol] + Diphosphate [cytosol]
   Genes: k141_26_34 and k141_26_36

110. Tripeptide Opp3 transport (PROHISGLUtr)
   ATP [cytosol] + H2O [cytosol] + Proline-histidine-glutamine tripeptide [extracellular space] => ADP [cytosol] + H+ [cytosol] + Phosphate [cytosol] + Proline-histidine-glutamine tripeptide [cytosol]

111. L-proline transport via ABC system (PROabc)
   ATP [cytosol] + H2O [cytosol] + L-Proline [extracellular space] => ADP [cytosol] + H+ [cytosol] + Phosphate [cytosol] + L-Proline [cytosol]
   Genes: k141_11_43 or k141_13_200 or k141_13_228 or k141_17_55 or k141_17_56 or k141_39_183 or k141_39_184

112. Putrescine transport via ABC system (PTRCabc), EC 3.6.3.31
   ATP [cytosol] + H2O [cytosol] + Putrescine [extracellular space] => ADP [cytosol] + H+ [cytosol] + Phosphate [cytosol] + Putrescine [cytosol]
   Genes: k141_11_13 or k141_13_145 or k141_35_39 or (k141_35_37 and k141_35_38 and k141_35_39) or (k141_35_38 and k141_35_39 and k141_39_70) or (k141_35_36 and k141_35_37 and k141_35_38 and k141_35_39)

113. Riboflavin transport in via proton symport (RIBFLVt2)
   H+ [extracellular space] + Riboflavin C17H20N4O6 [extracellular space] => H+ [cytosol] + Riboflavin C17H20N4O6 [cytosol]
   Genes: k141_39_45 or (k141_13_250 and k141_13_251 and k141_13_252 and k141_39_45)

114. L-Rhamnose transport (transport mechanism unknown - evidence from biolog data) (RMN_Et)
   L-Rhamnose [extracellular space] <=> L-Rhamnose [cytosol]

115. SALCt
   Salicylate [extracellular space] <=> Salicylate [cytosol]

116. Tripeptide transport (SERGLUGLNtr)
   ATP [cytosol] + H2O [cytosol] + Serine-glutamine-glycine tripeptide [extracellular space] => ADP [cytosol] + H+ [cytosol] + Phosphate [cytosol] + Serine-glutamine-glycine tripeptide [cytosol]

117. L-serine transport via ABC system (periplasm) (SERabcpp)
   ATP [cytosol] + H2O [cytosol] + L-Serine [periplasm] => ADP [cytosol] + H+ [cytosol] + Phosphate [cytosol] + L-Serine [cytosol]
   Genes: k141_17_16

118. Siderophore Mediated Iron Acquisition: Staphyloferrin A transport via ABC (SMIA1abc)
   ATP [cytosol] + H2O [cytosol] + Iron bound extracellular staphyloferrin B [extracellular space] => ADP [cytosol] + Fe2+ [cytosol] + H+ [cytosol] + Phosphate [cytosol] + Staphyloferrin B [cytosol]
   Genes: k141_13_200

119. STFRNBt
   Staphyloferrin B [cytosol] => Staphyloferrin B [extracellular space]

120. Siderophore Mediated Iron Acquisition: Staphyloferrin B transport via ABC (SMIA2abc)
   ATP [cytosol] + H2O [cytosol] + Iron bound extracellular staphyloferrin A [extracellular space] => ADP [cytosol] + Fe2+ [cytosol] + H+ [cytosol] + Phosphate [cytosol] + Staphyloferrin A [cytosol]
   Genes: k141_13_200

121. Siderophore Mediated Iron Acquisition: Staphyloferrin A export (SMIA1Eabc)
   ATP [cytosol] + H2O [cytosol] + Staphyloferrin A [cytosol] => ADP [cytosol] + H+ [cytosol] + Phosphate [cytosol] + Staphyloferrin A [extracellular space]
   Genes: k141_13_200

122. Spermidine transport via ABC system (SPMDabc), EC 3.6.3.31
   ATP [cytosol] + H2O [cytosol] + Spermidine [extracellular space] => ADP [cytosol] + H+ [cytosol] + Phosphate [cytosol] + Spermidine [cytosol]
   Genes: k141_35_37 or k141_35_39 or (k141_35_37 and k141_35_38 and k141_35_39) or (k141_35_38 and k141_35_39 and k141_39_70) or (k141_35_36 and k141_35_37 and k141_35_38 and k141_35_39)

123. Sucrose ABC transporter (periplasm) (SUCRabcpp_syn)
   ATP [cytosol] + H2O [cytosol] + Sucrose [periplasm] => ADP [cytosol] + H+ [cytosol] + Phosphate [cytosol] + Sucrose [cytosol]
   Genes: k141_21_16 and k141_40_48

124. Sucrose transport via PEP:Pyr PTS (SUCpts)
   Phosphoenolpyruvate [cytosol] + Sucrose [extracellular space] => Pyruvate [cytosol] + Sucrose 6-phosphate [cytosol]
   Genes: k141_37_47 or (k141_23_57 and k141_37_47)

125. Sulfate transport via ABC system (SULabc), EC 3.6.3.25
   ATP [cytosol] + H2O [cytosol] + Sulfate [extracellular space] => ADP [cytosol] + H+ [cytosol] + Phosphate [cytosol] + Sulfate [cytosol]
   Genes: k141_13_145 or k141_34_36 or k141_39_72 or (k141_39_69 and k141_39_70 and k141_39_71 and k141_39_72)

126. Sulfur diffusion (St)
   Sulfur [extracellular space] <=> Sulfur [cytosol]
   Genes: none (spontaneous)

127. Tartrate/succinate antiporter (TARTRt7)
   Succinate [cytosol] + L-tartrate [extracellular space] <=> Succinate [extracellular space] + L-tartrate [cytosol]

128. Taurine transport via ABC system (TAURabc), EC 3.6.3.36
   ATP [cytosol] + H2O [cytosol] + Taurine [extracellular space] => ADP [cytosol] + H+ [cytosol] + Phosphate [cytosol] + Taurine [cytosol]
   Genes: k141_11_43

129. Thiamine transport via ABC system (THMabc)
   ATP [cytosol] + H2O [cytosol] + Thiamin [extracellular space] => ADP [cytosol] + H+ [cytosol] + Phosphate [cytosol] + Thiamin [cytosol]
   Genes: k141_25_72

130. Trehalose  transport via ABC system (TREabc)
   ATP [cytosol] + H2O [cytosol] + Trehalose [extracellular space] => ADP [cytosol] + H+ [cytosol] + Phosphate [cytosol] + Trehalose [cytosol]
   Genes: k141_16_53 or k141_40_48

131. Trehalose transport via PEP:Pyr PTS (TREpts), EC 2.7.1.69
   Phosphoenolpyruvate [cytosol] + Trehalose [extracellular space] => Pyruvate [cytosol] + Alpha,alpha'-Trehalose 6-phosphate [cytosol]
   Genes: k141_37_47 or (k141_23_57 and k141_37_47)

132. Thiosulfate transport via ABC system (TSULabc), EC 3.6.3.25
   ATP [cytosol] + H2O [cytosol] + Thiosulfate [extracellular space] => ADP [cytosol] + H+ [cytosol] + Phosphate [cytosol] + Thiosulfate [cytosol]
   Genes: k141_13_145 or (k141_39_69 and k141_39_70 and k141_39_71 and k141_39_72)

133. Trithionate transport (TTONtex)
   Trithionate [extracellular space] => Trithionate [periplasm]

134. Urate permease (URATEt_1)
   H+ [extracellular space] + Urate [extracellular space] => H+ [cytosol] + Urate [cytosol]
   Genes: k141_34_143

135. Uracil transport in via proton symport (URAt2)
   H+ [extracellular space] + Uracil [extracellular space] => H+ [cytosol] + Uracil [cytosol]
   Genes: k141_34_143

136. L-valine transport via ABC system (VALabc)
   ATP [cytosol] + H2O [cytosol] + L-Valine [extracellular space] => ADP [cytosol] + H+ [cytosol] + Phosphate [cytosol] + L-Valine [cytosol]
   Genes: k141_13_145 or k141_17_55 or k141_17_56 or k141_39_183 or k141_39_184

137. Xanthine transport in via proton symport (XANt2)
   H+ [extracellular space] + Xanthine [extracellular space] => H+ [cytosol] + Xanthine [cytosol]
   Genes: k141_34_143

138. D-xylose transport via ABC system (XYLabc)
   ATP [cytosol] + H2O [cytosol] + D-Xylose [extracellular space] => ADP [cytosol] + H+ [cytosol] + Phosphate [cytosol] + D-Xylose [cytosol]
   Genes: k141_25_72

139. D-xylose transport in via proton symport (XYLt2)
   H+ [extracellular space] + D-Xylose [extracellular space] => H+ [cytosol] + D-Xylose [cytosol]
   Genes: k141_16_140

140. Zinc transport via ABC system (ZNabc), EC 3.6.3.5
   ATP [cytosol] + H2O [cytosol] + Zinc [extracellular space] => ADP [cytosol] + H+ [cytosol] + Phosphate [cytosol] + Zinc [cytosol]
   Genes: k141_13_200 or k141_35_34 or k141_39_22 or (k141_13_199 and k141_13_200)

141. Facilitated diffusion (r0963)
   Folate [extracellular space] => Folate [cytosol]
   Genes: k141_13_250 and k141_13_251 and k141_13_252

142. Acetoin transport via ABC system (ACTNabc)
   R Acetoin [extracellular space] + ATP [cytosol] + H2O [cytosol] => R Acetoin [cytosol] + ADP [cytosol] + H+ [cytosol] + Phosphate [cytosol]
   Genes: k141_34_36 or (k141_26_54 and k141_34_36)

143. Acetoin efflux  via ABC system (ACTNabc1)
   R Acetoin [cytosol] + ATP [cytosol] + H2O [cytosol] => R Acetoin [extracellular space] + ADP [cytosol] + H+ [cytosol] + Phosphate [cytosol]
   Genes: k141_26_54 and k141_34_36

144. Cobalt (Co+2) transport via diffusion (extracellular to cytoplasm) (COBALTt5)
   Co2+ [cytosol] <=> Co2+ [extracellular space]
   Genes: k141_14_3 or k141_5_39

145. Cobalt transport via ABC system (COabc)
   ATP [cytosol] + Co2+ [extracellular space] + H2O [cytosol] => ADP [cytosol] + Co2+ [cytosol] + H+ [cytosol] + Phosphate [cytosol]
   Genes: k141_13_251 or k141_25_72 or (k141_13_250 and k141_13_251 and k141_13_252)

146. Copper transport via ABC system (Cuabc), EC 3.6.3.4
   ATP [cytosol] + Copper [extracellular space] + H2O [cytosol] => ADP [cytosol] + Copper [cytosol] + H+ [cytosol] + Phosphate [cytosol]
   Genes: k141_39_236

147. Copper export via ATPase (Cut1), EC 3.6.3.4
   ATP [cytosol] + Copper [cytosol] + H2O [cytosol] => ADP [cytosol] + Copper [extracellular space] + H+ [cytosol] + Phosphate [cytosol]
   Genes: k141_39_236

148. Magnesium transport via ABC system (MG2abc), EC 3.6.3.2
   ATP [cytosol] + H2O [cytosol] + Magnesium [extracellular space] => ADP [cytosol] + H+ [cytosol] + Magnesium [cytosol] + Phosphate [cytosol]
   Genes: k141_17_58

149. Magnesium transport in/out via permease (no H+) (MGt5)
   Magnesium [cytosol] <=> Magnesium [extracellular space]
   Genes: k141_14_3 or k141_34_1 or k141_5_39

150. Nickel transport via ABC system (NIabc), EC 3.6.3.24
   ATP [cytosol] + H2O [cytosol] + Nickel [extracellular space] => ADP [cytosol] + H+ [cytosol] + Nickel [cytosol] + Phosphate [cytosol]
   Genes: k141_40_50

151. Nickel transport in/out via permease(noH+) (NIt5)
   Nickel [cytosol] <=> Nickel [extracellular space]
   Genes: k141_5_39

152. D-ribose transport via ABC system (RIBabc), EC 3.6.3.17
   ATP [cytosol] + H2O [cytosol] + D-Ribose [extracellular space] => ADP [cytosol] + H+ [cytosol] + Phosphate [cytosol] + D-Ribose [cytosol]
   Genes: k141_13_228 or k141_25_72 or k141_35_34 or k141_39_334 or k141_40_48 or (k141_16_53 and k141_21_17 and k141_40_48)

153. D ribose transport out via ABC system (RIBabc1)
   ATP [cytosol] + H2O [cytosol] + D-Ribose [cytosol] => ADP [cytosol] + H+ [cytosol] + Phosphate [cytosol] + D-Ribose [extracellular space]
   Genes: k141_35_34